Pathway: Metabolic pathways - Komagataella phaffii (part 5 of 8)
KEGG pathway ppa01100
Organism: Komagataella phaffii (Eukaryotes > Fungi > Ascomycetes > Pichiomycetes)
The steps and any description are KEGG's general ones. This genome's genes are matched to them by orthology.

Further reactions:
Cycloartenol <=> 24-Methylidenecycloartanol. Cycloartenol + S-Adenosyl-L-methionine <=> 24-Methylidenecycloartanol + S-Adenosyl-L-homocysteine (R07481, EC 2.1.1.41). Catalysed by sterol 24-C-methyltransferase: PAS_chr3_0371.
Obtusifoliol <=> 4alpha-Methyl-5alpha-ergosta-8,14,24(28)-trien-3beta-ol. Obtusifoliol + 3 [Reduced NADPH---hemoprotein reductase] + 3 Oxygen <=> 4alpha-Methyl-5alpha-ergosta-8,14,24(28)-trien-3beta-ol + Formate + 3 [Oxidized NADPH---hemoprotein reductase] + 4 H2O (R05731, EC 1.14.14.154). Catalysed by sterol 14alpha-demethylase: PAS_chr3_0957.
4alpha-Methyl-5alpha-ergosta-8,14,24(28)-trien-3beta-ol <=> 4alpha-Methylfecosterol. 4alpha-Methyl-5alpha-ergosta-8,14,24(28)-trien-3beta-ol + NADPH + H+ <=> 4alpha-Methylfecosterol + NADP+ (R07483, EC 1.3.1.70). Catalysed by Delta14-sterol reductase: PAS_chr1-1_0411.
Delta7-Avenasterol <=> 5-Dehydroavenasterol. Delta7-Avenasterol + 2 Ferrocytochrome b5 + Oxygen + 2 H+ <=> 5-Dehydroavenasterol + 2 Ferricytochrome b5 + 2 H2O (R07486, EC 1.14.19.20). Catalysed by Delta7-sterol 5-desaturase: PAS_chr1-4_0367.
3-Oxopropanoate <=> 3-Hydroxypropanoate. 3-Hydroxypropanoate + NADP+ <=> 3-Oxopropanoate + NADPH + H+ (R09289, EC 1.1.1.-). Catalysed by 3-hydroxy acid dehydrogenase / malonic semialdehyde reductase: PAS_chr3_0349.
Lathosterol <=> 7-Dehydrocholesterol. Lathosterol + 2 Ferrocytochrome b5 + Oxygen + 2 H+ <=> 7-Dehydrocholesterol + 2 Ferricytochrome b5 + 2 H2O (R07215, EC 1.14.19.20). Catalysed by Delta7-sterol 5-desaturase: PAS_chr1-4_0367.
OPC8-CoA <=> trans-2-Enoyl-OPC8-CoA. OPC8-CoA + FAD <=> trans-2-Enoyl-OPC8-CoA + FADH2 (R07888, EC 1.3.3.6). Catalysed by acyl-CoA oxidase: PAS_chr1-4_0538.
3-Oxo-OPC8-CoA <=> OPC6-CoA. OPC6-CoA + Acetyl-CoA <=> CoA + 3-Oxo-OPC8-CoA (R07891, EC 2.3.1.16). Catalysed by acetyl-CoA acyltransferase 1: PAS_chr2-2_0267.
OPC6-CoA <=> trans-2-Enoyl-OPC6-CoA. OPC6-CoA + FAD <=> trans-2-Enoyl-OPC6-CoA + FADH2 (R07892, EC 1.3.3.6). Catalysed by acyl-CoA oxidase: PAS_chr1-4_0538.
3-Oxo-OPC6-CoA <=> OPC4-CoA. OPC4-CoA + Acetyl-CoA <=> CoA + 3-Oxo-OPC6-CoA (R07895, EC 2.3.1.16). Catalysed by acetyl-CoA acyltransferase 1: PAS_chr2-2_0267.
OPC4-CoA <=> trans-2-Enoyl-OPC4-CoA. OPC4-CoA + FAD <=> trans-2-Enoyl-OPC4-CoA + FADH2 (R07896, EC 1.3.3.6). Catalysed by acyl-CoA oxidase: PAS_chr1-4_0538.
3-Oxo-OPC4-CoA <=> (+)-7-Isojasmonic acid CoA. (+)-7-Isojasmonic acid CoA + Acetyl-CoA <=> CoA + 3-Oxo-OPC4-CoA (R07899, EC 2.3.1.16). Catalysed by acetyl-CoA acyltransferase 1: PAS_chr2-2_0267.
Pyruvate <=> Oxaloacetate. ATP + Pyruvate + HCO3- <=> ADP + Orthophosphate + Oxaloacetate (R00344, EC 6.4.1.1). Catalysed by pyruvate carboxylase: PAS_chr2-2_0024.
2-Oxoglutarate <=> L-Glutamate. L-Glutamate + NADP+ + H2O <=> 2-Oxoglutarate + Ammonia + NADPH + H+ (R00248, EC 1.4.1.4). Catalysed by glutamate dehydrogenase (NADP+): PAS_chr1-1_0107.
D-Erythrose 4-phosphate + Glycerone phosphate <=> Sedoheptulose 1,7-bisphosphate. Sedoheptulose 1,7-bisphosphate <=> Glycerone phosphate + D-Erythrose 4-phosphate (R01829, EC 4.1.2.13). Catalysed by fructose-bisphosphate aldolase, class II: PAS_chr1-1_0072, PAS_chr1-1_0319.
Dolichyl phosphate D-mannose + [Protein]-L-serine <=> (Man)1 (Ser/Thr)1. Dolichyl phosphate D-mannose + [Protein]-L-serine <=> Dolichyl phosphate + G13027 (R07620, EC 2.4.1.109). Catalysed by dolichyl-phosphate-mannose-protein mannosyltransferase: PAS_chr1-1_0286, PAS_chr2-1_0212, PAS_chr2-1_0256, PAS_chr4_0777.
5-Oxopentanoate <=> Glutarate. 5-Oxopentanoate + NAD+ + H2O <=> Glutarate + NADH + H+ (R02401, EC 1.2.1.20). Catalysed by succinate-semialdehyde dehydrogenase / glutarate-semialdehyde dehydrogenase: PAS_chr1-3_0024.
L-Glutamate <=> L-Glutamyl-tRNA(Glu). tRNA(Glu) + L-Glutamate + ATP <=> L-Glutamyl-tRNA(Glu) + Diphosphate + AMP (R05578, EC 6.1.1.17). Catalysed by glutamyl-tRNA synthetase: PAS_chr1-1_0241, PAS_chr1-4_0598.
Malonyl-[acp] methyl ester <=> 3-Ketoglutaryl-[acp] methyl ester. Malonyl-[acp] methyl ester + Malonyl-[acyl-carrier protein] <=> 3-Ketoglutaryl-[acp] methyl ester + CO2 + Acyl-carrier protein (R10115, EC 2.3.1.179). Catalysed by 3-oxoacyl-[acyl-carrier-protein] synthase II: PAS_chr4_0511.
3-Ketoglutaryl-[acp] methyl ester <=> 3-Hydroxyglutaryl-[acp] methyl ester. 3-Ketoglutaryl-[acp] methyl ester + NADPH + H+ <=> 3-Hydroxyglutaryl-[acp] methyl ester + NADP+ (R10116, EC 1.1.1.100). Catalysed by 3-oxoacyl-[acyl-carrier protein] reductase: PAS_chr2-1_0856.
Glutaryl-[acp] methyl ester <=> 3-Ketopimeloyl-[acp] methyl ester. Glutaryl-[acp] methyl ester + Malonyl-[acyl-carrier protein] <=> 3-Ketopimeloyl-[acp] methyl ester + CO2 + Acyl-carrier protein (R10119, EC 2.3.1.179). Catalysed by 3-oxoacyl-[acyl-carrier-protein] synthase II: PAS_chr4_0511.
3-Ketopimeloyl-[acp] methyl ester <=> 3-Hydroxypimeloyl-[acp] methyl ester. 3-Ketopimeloyl-[acp] methyl ester + NADPH + H+ <=> 3-Hydroxypimeloyl-[acp] methyl ester + NADP+ (R10120, EC 1.1.1.100). Catalysed by 3-oxoacyl-[acyl-carrier protein] reductase: PAS_chr2-1_0856.
5-Methoxy-2-methyl-3-(all-trans-polyprenyl)benzene-1,4-diol <=> 3-Demethylubiquinol. 5-Methoxy-2-methyl-3-(all-trans-polyprenyl)benzene-1,4-diol + Reduced acceptor + Oxygen <=> 3-Demethylubiquinol + Acceptor + H2O (R12067, EC 1.14.99.60). Catalysed by 3-demethoxyubiquinol 3-hydroxylase: PAS_chr1-1_0169.
D-Glucuronate <=> L-Gulonate. L-Gulonate + NADP+ <=> D-Glucuronate + NADPH + H+ (R01481, EC 1.1.1.2). Catalysed by alcohol dehydrogenase (NADP+): PAS_chr1-1_0357, PAS_chr4_0576.
Xylitol <=> D-Xylulose. Xylitol + NAD+ <=> D-Xylulose + NADH + H+ (R01896, EC 1.1.1.9). Catalysed by D-xylulose reductase: PAS_chr1-1_0490.
D-Xylulose <=> D-Xylulose 5-phosphate. ATP + D-Xylulose <=> ADP + D-Xylulose 5-phosphate (R01639, EC 2.7.1.17). Catalysed by xylulokinase: PAS_chr1-1_0280.
(2S,3R)-3-Hydroxybutane-1,2,3-tricarboxylate <=> Succinate. (2S,3R)-3-Hydroxybutane-1,2,3-tricarboxylate <=> Pyruvate + Succinate (R00409, EC 4.1.3.30). Catalysed by isocitrate/methylisocitrate lyase: PAS_chr1-4_0338.
L-Leucine <=> 4-Methyl-2-oxopentanoate. L-Leucine + 2-Oxoglutarate <=> 4-Methyl-2-oxopentanoate + L-Glutamate (R01090, EC 2.6.1.42). Catalysed by branched-chain amino acid aminotransferase: PAS_chr4_0248.
D-Fructose 6-phosphate <=> D-Mannose 6-phosphate. D-Mannose 6-phosphate <=> D-Fructose 6-phosphate (R00772, EC 5.3.1.8). Catalysed by mannose-6-phosphate isomerase: PAS_chr3_1115.
Oxaloacetate <=> L-Aspartate. L-Aspartate + 2-Oxoglutarate <=> Oxaloacetate + L-Glutamate (R00355, EC 2.6.1.1). Catalysed by aspartate aminotransferase, cytoplasmic: PAS_chr4_0974; aspartate aminotransferase, mitochondrial: Cytosolic aspartate aminotransferase.
Pyruvate <=> L-Alanine. L-Alanine + 2-Oxoglutarate <=> Pyruvate + L-Glutamate (R00258, EC 2.6.1.2). Catalysed by alanine transaminase: PAS_chr3_0482.
Indoleglycerol phosphate <=> Indole. Indoleglycerol phosphate <=> Indole + D-Glyceraldehyde 3-phosphate (R02340, EC 4.2.1.20). Catalysed by tryptophan synthase beta chain: PAS_chr3_0634.
Acetate <=> Acetyl-CoA. ATP + Acetate + CoA <=> AMP + Diphosphate + Acetyl-CoA (R00235, EC 6.2.1.1). Catalysed by acetyl-CoA synthetase: PAS_chr2-1_0767, PAS_chr3_0403.
2-Oxo-3-hydroxy-4-phosphobutanoate <=> O-Phospho-4-hydroxy-L-threonine. O-Phospho-4-hydroxy-L-threonine + 2-Oxoglutarate <=> 2-Oxo-3-hydroxy-4-phosphobutanoate + L-Glutamate (R05085, EC 2.6.1.52). Catalysed by phosphoserine aminotransferase: PAS_chr3_0566.
Pyridoxine phosphate <=> Pyridoxal phosphate. Pyridoxine phosphate + Oxygen <=> Hydrogen peroxide + Pyridoxal phosphate (R00278, EC 1.4.3.5). Catalysed by pyridoxamine 5'-phosphate oxidase: PAS_chr1-1_0448, PAS_chr4_0981.
2-trans,6-trans-Farnesal <=> Farnesoic acid. 2-trans,6-trans-Farnesal + NAD+ + H2O <=> Farnesoic acid + NADH + H+ (R08146, EC 1.2.1.3). Catalysed by aldehyde dehydrogenase (NAD+): PAS_chr1-4_0064, PAS_chr2-1_0453, PAS_chr2-1_0853, PAS_chr3_0987, PAS_chr4_0043, PAS_chr4_0254.
Dethiobiotin <=> Biotin. Dethiobiotin + Sulfur donor + 2 S-Adenosyl-L-methionine + 2 e- + 2 H+ <=> Biotin + 2 L-Methionine + 2 5'-Deoxyadenosine (R01078, EC 2.8.1.6). Catalysed by biotin synthase: PAS_chr1-3_0052.
L-Threonine <=> 2-Oxobutanoate. L-Threonine <=> 2-Oxobutanoate + Ammonia (R00996, EC 4.3.1.19). Catalysed by threonine dehydratase: PAS_chr1-4_0243; L-serine/L-threonine ammonia-lyase: PAS_chr2-2_0408.
Ammonia <=> L-Glutamine. ATP + L-Glutamate + Ammonia <=> ADP + Orthophosphate + L-Glutamine (R00253, EC 6.3.1.2). Catalysed by glutamine synthetase: PAS_chr4_0785.
(2R)-3-Sulfolactate <=> 3-Sulfopyruvate. (2R)-3-Sulfolactate + NAD+ <=> 3-Sulfopyruvate + NADH + H+ (R07136, EC 1.1.1.37). Catalysed by malate dehydrogenase: PAS_chr2-1_0238, PAS_chr4_0815.
3-(4-Hydroxyphenyl)pyruvate <=> Homogentisate. 3-(4-Hydroxyphenyl)pyruvate + Oxygen <=> Homogentisate + CO2 (R02521, EC 1.13.11.27). Catalysed by 4-hydroxyphenylpyruvate dioxygenase: PAS_chr4_0335.
L-Aspartate <=> beta-Alanine. L-Aspartate <=> beta-Alanine + CO2 (R00489, EC 4.1.1.15). Catalysed by glutamate decarboxylase: PAS_chr2-1_0343, PAS_chr3_0965.
O-Phospho-L-homoserine <=> L-Threonine. O-Phospho-L-homoserine + H2O <=> L-Threonine + Orthophosphate (R01466, EC 4.2.3.1). Catalysed by threonine synthase: PAS_chr2-1_0269.
(GlcNAc)2 (Man)5 (Asn)1 => (GlcNAc)2 (Man)9 (Asn)1. GDP-D-mannose + G10694 <=> GDP + G01813 (R08599, EC 2.4.1.232). Catalysed by alpha 1,6-mannosyltransferase: PAS_chr1-3_0251.
UDP-glucose <=> Amylose. UDP-glucose + Amylose <=> UDP + Amylose (R00292, EC 2.4.1.11). Catalysed by glycogen synthase: PAS_chr3_0781; glycogenin: PAS_chr4_0847.
GTP <=> (8S)-3',8-Cyclo-7,8-dihydroguanosine 5'-triphosphate. GTP + S-Adenosyl-L-methionine + Reduced acceptor <=> (8S)-3',8-Cyclo-7,8-dihydroguanosine 5'-triphosphate + 5'-Deoxyadenosine + L-Methionine + Acceptor (R09394, EC 4.1.99.22). Catalysed by GTP 3',8-cyclase: PAS_chr3_0687.
Precursor Z <=> Molybdopterin. Precursor Z + 2 Thiocarboxy-[sulfur-carrier protein] <=> Molybdopterin + 2 Sulfur-carrier protein (R09395, EC 2.8.1.12). Catalysed by molybdopterin synthase catalytic subunit: PAS_chr1-1_0456.
L-Serine <=> Pyruvate. L-Serine <=> Pyruvate + Ammonia (R00220, EC 4.3.1.17, 4.3.1.19). Catalysed by threonine dehydratase: PAS_chr1-4_0243; L-serine/L-threonine ammonia-lyase: PAS_chr2-2_0408.
S-(Hercyn-2-yl)-L-cysteine S-oxide <=> Ergothioneine. S-(Hercyn-2-yl)-L-cysteine S-oxide + Reduced acceptor <=> Ergothioneine + Pyruvate + Ammonia + Acceptor (R11023, EC 4.4.1.36). Catalysed by hercynylcysteine S-oxide lyase: PAS_chr4_0146.
N-Acetyl-alpha-D-galactosamine 1-phosphate <=> UDP-N-acetyl-D-galactosamine. UTP + N-Acetyl-alpha-D-galactosamine 1-phosphate <=> Diphosphate + UDP-N-acetyl-D-galactosamine (R10183, EC 2.7.7.83). Catalysed by UDP-N-acetylglucosamine/UDP-N-acetylgalactosamine diphosphorylase: PAS_chr3_0676.
Testosterone <=> Dihydrotestosterone. Dihydrotestosterone + NADP+ <=> Testosterone + NADPH + H+ (R02497, EC 1.3.1.22). Catalysed by 3-oxo-5-alpha-steroid 4-dehydrogenase 3 / polyprenol reductase: PAS_chr1-4_0673.
S-Adenosyl-L-homocysteine <=> L-Homocysteine. S-Adenosyl-L-homocysteine + H2O <=> Adenosine + L-Homocysteine (R00192, EC 3.13.2.1). Catalysed by adenosylhomocysteinase: PAS_chr3_0890.
1D-myo-Inositol 3-phosphate <=> myo-Inositol. 1D-myo-Inositol 3-phosphate + H2O <=> myo-Inositol + Orthophosphate (R01187, EC 3.1.3.25). Catalysed by myo-inositol-1(or 4)-monophosphatase: PAS_chr4_0730.
N4-Acetylaminobutanal <=> 4-Acetamidobutanoate. N4-Acetylaminobutanal + NAD+ + H2O <=> 4-Acetamidobutanoate + NADH + H+ (R05050, EC 1.2.1.3). Catalysed by aldehyde dehydrogenase (NAD+): PAS_chr1-4_0064, PAS_chr2-1_0453, PAS_chr2-1_0853, PAS_chr3_0987, PAS_chr4_0043, PAS_chr4_0254.
D-erythro-3-Methylmalate <=> 2-Oxobutanoate. 2-Oxobutanoate + CO2 + NADH + H+ <=> D-erythro-3-Methylmalate + NAD+ (R00994, EC 1.1.1.85). Catalysed by 3-isopropylmalate dehydrogenase: PAS_chr3_0039.
L-Galactonate <=> 2-Dehydro-3-deoxy-L-galactonate. L-Galactonate <=> 2-Dehydro-3-deoxy-L-galactonate + H2O (R10532, EC 4.2.1.146). Catalysed by L-galactonate dehydratase: PAS_chr4_0572.
2,5-Dioxopentanoate <=> 2-Oxoglutarate. 2,5-Dioxopentanoate + NADP+ + H2O <=> 2-Oxoglutarate + NADPH + H+ (R00264, EC 1.2.1.3). Catalysed by aldehyde dehydrogenase (NAD+): PAS_chr1-4_0064, PAS_chr2-1_0453, PAS_chr2-1_0853, PAS_chr3_0987, PAS_chr4_0043, PAS_chr4_0254.
5-(2-Hydroxyethyl)-4-methylthiazole <=> 4-Methyl-5-(2-phosphooxyethyl)thiazole. ATP + 5-(2-Hydroxyethyl)-4-methylthiazole <=> ADP + 4-Methyl-5-(2-phosphooxyethyl)thiazole (R04448, EC 2.7.1.50). Catalysed by thiamine-phosphate diphosphorylase / hydroxyethylthiazole kinase: PAS_chr3_0843.
4-Amino-5-hydroxymethyl-2-methylpyrimidine <=> 4-Amino-2-methyl-5-(phosphooxymethyl)pyrimidine. ATP + 4-Amino-5-hydroxymethyl-2-methylpyrimidine <=> ADP + 4-Amino-2-methyl-5-(phosphooxymethyl)pyrimidine (R03471, EC 2.7.1.49). Catalysed by hydroxymethylpyrimidine/phosphomethylpyrimidine kinase / thiaminase: PAS_chr1-4_0141, PAS_chr3_0842.
4-Amino-5-hydroxymethyl-2-methylpyrimidine diphosphate + 4-Methyl-5-(2-phosphooxyethyl)thiazole <=> Thiamin monophosphate. 4-Amino-5-hydroxymethyl-2-methylpyrimidine diphosphate + 4-Methyl-5-(2-phosphooxyethyl)thiazole <=> Diphosphate + Thiamin monophosphate (R03223, EC 2.5.1.3). Catalysed by thiamine-phosphate diphosphorylase / hydroxyethylthiazole kinase: PAS_chr3_0843.
1D-myo-Inositol 1,3,4,6-tetrakisphosphate <=> 1D-myo-Inositol 1,3,4,5,6-pentakisphosphate. ATP + 1D-myo-Inositol 1,3,4,6-tetrakisphosphate <=> ADP + 1D-myo-Inositol 1,3,4,5,6-pentakisphosphate (R03478, EC 2.7.1.140). Catalysed by inositol-polyphosphate multikinase: PAS_chr1-4_0293.
1D-myo-Inositol 1,3,4,5,6-pentakisphosphate <=> Phytic acid. Phytic acid + ADP <=> 1D-myo-Inositol 1,3,4,5,6-pentakisphosphate + ATP (R05202, EC 2.7.1.158). Catalysed by inositol-pentakisphosphate 2-kinase: PAS_chr3_0630.
Ethanolamine phosphate <=> CDP-ethanolamine. CTP + Ethanolamine phosphate <=> Diphosphate + CDP-ethanolamine (R02038, EC 2.7.7.14). Catalysed by ethanolamine-phosphate cytidylyltransferase: PAS_chr4_0408.
L-Arogenate <=> L-Phenylalanine. L-Arogenate <=> L-Phenylalanine + H2O + CO2 (R00691, EC 4.2.1.51). Catalysed by prephenate dehydratase: PAS_chr4_0437.
L-Glutamate 5-semialdehyde <=> L-Glutamate. L-Glutamate 5-semialdehyde + NADP+ + H2O <=> L-Glutamate + NADPH + H+ (R13148, EC 1.2.1.88). Catalysed by 1-pyrroline-5-carboxylate dehydrogenase: PAS_chr2-2_0496.
myo-Inositol <=> D-Glucuronate. myo-Inositol + Oxygen <=> D-Glucuronate + H2O (R01184, EC 1.13.99.1). Catalysed by inositol oxygenase: PAS_chr2-1_0051.
O-Acetyl-L-serine + Hydrogen sulfide <=> L-Cysteine. O-Acetyl-L-serine + Hydrogen sulfide <=> L-Cysteine + Acetate (R00897, EC 2.5.1.47). Catalysed by cysteine synthase: PAS_chr1-3_0273, PAS_chr2-1_0862; O-acetylhomoserine/O-acetylserine sulfhydrylase: PAS_chr4_0330.
N-Acylsphingosine <=> Glucosylceramide. UDP-glucose + N-Acylsphingosine <=> UDP + Glucosylceramide (R01497, EC 2.4.1.80). Catalysed by ceramide glucosyltransferase: PAS_chr3_0357.
Hexadecanoic acid <=> Palmitoyl-CoA. ATP + Hexadecanoic acid + CoA <=> AMP + Palmitoyl-CoA + Diphosphate (R01280, EC 6.2.1.3). Catalysed by long-chain-fatty-acid---CoA ligase: PAS_chr2-1_0785, PAS_chr4_0352.
Ubiquinone + NADH + H+ => Ubiquinol + NAD+. Ubiquinone + NADH + H+ + 4 H+ <=> Ubiquinol + NAD+ + 4 H+ (R11945, EC 7.1.1.2). Catalysed by NADH dehydrogenase (ubiquinone) Fe-S protein 1: PAS_chr2-1_0456; NADH dehydrogenase (ubiquinone) Fe-S protein 2: PAS_chr3_0808; NADH dehydrogenase (ubiquinone) Fe-S protein 3: PAS_chr4_0120; NADH dehydrogenase (ubiquinone) Fe-S protein 7: PAS_chr3_0585; NADH dehydrogenase (ubiquinone) Fe-S protein 8: PAS_chr3_0619; NADH dehydrogenase (ubiquinone) flavoprotein 1: PAS_chr2-2_0462; NADH dehydrogenase (ubiquinone) flavoprotein 2: PAS_chr2-1_0359.
Ubiquinone + Succinate <=> Ubiquinol + Fumarate (R13223, EC 1.3.5.1). Catalysed by succinate dehydrogenase (ubiquinone) flavoprotein subunit: PAS_chr4_0733; succinate dehydrogenase (ubiquinone) iron-sulfur subunit: PAS_chr3_1111.
D-Ribose 5-phosphate <=> 5-Phospho-alpha-D-ribose 1-diphosphate. ATP + D-Ribose 5-phosphate <=> AMP + 5-Phospho-alpha-D-ribose 1-diphosphate (R01049, EC 2.7.6.1). Catalysed by ribose-phosphate pyrophosphokinase: PAS_chr1-1_0006, PAS_chr1-1_0436, PAS_chr2-2_0174, PAS_chr3_0062.
(Glc)3 (GlcNAc)2 (Man)9 (PP-Dol)1 + Protein asparagine <=> Dolichyl diphosphate + (Glc)3 (GlcNAc)2 (Man)9 (Asn)1. Protein asparagine + G00008 <=> Dolichyl diphosphate + G00009 (R05976, EC 2.4.99.18). Catalysed by dolichyl-diphosphooligosaccharide---protein glycosyltransferase: PAS_chr1-4_0685; dolichyl-diphosphooligosaccharide---protein glycosyltransferase subunit 1 (ribophorin I): PAS_chr3_0741; dolichyl-diphosphooligosaccharide---protein glycosyltransferase subunit 2 (ribophorin II): PAS_chr1-3_0248; dolichyl-diphosphooligosaccharide---protein glycosyltransferase subunit DAD1/OST2: PAS_chr2-2_0346; dolichyl-diphosphooligosaccharide---protein glycosyltransferase subunit 3/6: PAS_chr3_1142, PAS_chr4_0610; dolichyl-diphosphooligosaccharide---protein glycosyltransferase subunit DDOST/WBP1: PAS_chr2-1_0423.
ADP + Orthophosphate <=> ATP + H2O. ATP + H2O <=> ADP + Orthophosphate (R00086, EC 3.6.1.5). Catalysed by Golgi apyrase: PAS_chr1-1_0063, PAS_chr2-2_0017.
D-Ribose 5-phosphate + D-Glyceraldehyde 3-phosphate + L-Glutamine <=> Pyridoxal phosphate. D-Ribose 5-phosphate + D-Glyceraldehyde 3-phosphate + L-Glutamine <=> Pyridoxal phosphate + L-Glutamate + 3 H2O + Orthophosphate (R10089, EC 4.3.3.6). Catalysed by pyridoxal 5'-phosphate synthase pdxS subunit: PAS_chr1-4_0393; pyridoxal 5'-phosphate synthase pdxT subunit: PAS_chr1-4_0392.
2-Oxoadipate <=> Glutaryl-CoA. 2-Oxoadipate + CoA + NAD+ <=> Glutaryl-CoA + CO2 + NADH + H+ (R01933, EC 1.2.1.-). Catalysed by dihydrolipoyl dehydrogenase: PAS_chr2-2_0048; 2-oxoglutarate dehydrogenase E2 component (dihydrolipoamide succinyltransferase): PAS_chr1-3_0094.
Malonyl-[acyl-carrier protein] + Hexadecanoyl-[acp] <=> 3-Oxostearoyl-[acp]. Hexadecanoyl-[acp] + Malonyl-[acyl-carrier protein] <=> 3-Oxostearoyl-[acp] + Acyl-carrier protein + CO2 (R07762, EC 2.3.1.179, 2.3.1.199). Catalysed by 3-oxoacyl-[acyl-carrier-protein] synthase II: PAS_chr4_0511; fatty acid elongase 2: PAS_chr3_0602; fatty acid elongase 3: PAS_chr3_0236.
3-Oxostearoyl-[acp] <=> (3R)-3-Hydroxyoctadecanoyl-[acyl-carrier protein]. 3-Oxostearoyl-[acp] + NADPH + H+ <=> (3R)-3-Hydroxyoctadecanoyl-[acyl-carrier protein] + NADP+ (R07763, EC 1.1.1.100). Catalysed by 3-oxoacyl-[acyl-carrier protein] reductase: PAS_chr2-1_0856.
Hexadecanoic acid <=> Palmitoyl-CoA. Palmitoyl-CoA + H2O <=> CoA + Hexadecanoic acid (R01274, EC 3.1.2.22). Catalysed by palmitoyl-protein thioesterase: PAS_chr2-2_0107.
Retinol <=> Retinal. Retinol + NAD+ <=> Retinal + NADH + H+ (R02124, EC 1.1.1.1). Catalysed by S-(hydroxymethyl)glutathione dehydrogenase / alcohol dehydrogenase: PAS_chr3_1028; alcohol dehydrogenase, propanol-preferring: PAS_chr2-1_0472.
CoA <=> Acyl-carrier protein. CoA + Apo-[acyl-carrier protein] <=> Adenosine 3',5'-bisphosphate + Acyl-carrier protein (R01625, EC 2.7.8.7, 2.7.8.-). Catalysed by holo-[acyl-carrier protein] synthase: PAS_chr1-3_0190; 4'-phosphopantetheinyl transferase: PAS_chr4_0793.
Hexadecanoyl-[acp] <=> Palmitoyl-CoA. Hexadecanoyl-[acp] + CoA <=> Palmitoyl-CoA + Acyl-carrier protein (R10700, EC 2.3.1.86). Catalysed by fatty acid synthase subunit beta, fungi type: Beta subunit of fatty acid synthetase.
Malonyl-CoA <=> Very-long-chain 3-oxoacyl-CoA. Very-long-chain acyl-CoA + Malonyl-CoA <=> Very-long-chain 3-oxoacyl-CoA + CO2 + CoA (R10825, EC 2.3.1.199). Catalysed by fatty acid elongase 2: PAS_chr3_0602; fatty acid elongase 3: PAS_chr3_0236.
Episterol <=> 5,7,24(28)-Ergostatrienol. Episterol + 2 Ferrocytochrome b5 + Oxygen + 2 H+ <=> 5,7,24(28)-Ergostatrienol + 2 Ferricytochrome b5 + 2 H2O (R07505). Catalysed by Delta7-sterol 5-desaturase: PAS_chr1-4_0367.
Carnosine <=> beta-Alanyl-N(pi)-methyl-L-histidine. S-Adenosyl-L-methionine + Carnosine <=> S-Adenosyl-L-homocysteine + beta-Alanyl-N(pi)-methyl-L-histidine (R02144, EC 2.1.1.22). Catalysed by carnosine N-methyltransferase: PAS_chr4_0928.
3-Oxopropanoate <=> beta-Alanine. beta-Alanine + 2-Oxoglutarate <=> 3-Oxopropanoate + L-Glutamate (R00908, EC 2.6.1.19). Catalysed by 4-aminobutyrate aminotransferase / (S)-3-amino-2-methylpropionate transaminase: PAS_chr2-1_0107, PAS_chr4_0677.
Propanoyl-CoA <=> 2-Methylacetoacetyl-CoA. Propanoyl-CoA + Acetyl-CoA <=> CoA + 2-Methylacetoacetyl-CoA (R00927, EC 2.3.1.16). Catalysed by acetyl-CoA acyltransferase 1: PAS_chr2-2_0267.
L-Glutamate <=> L-Glutamine. L-Glutamine + H2O <=> L-Glutamate + Ammonia (R00256, EC 6.3.5.5). Catalysed by carbamoyl-phosphate synthase large subunit: PAS_chr3_0799; carbamoyl-phosphate synthase small subunit: PAS_chr4_0138; carbamoyl-phosphate synthase / aspartate carbamoyltransferase: PAS_chr2-2_0142.
2-Oxoglutaramate <=> 2-Oxoglutarate. 2-Oxoglutaramate + H2O <=> 2-Oxoglutarate + Ammonia (R00269, EC 3.5.1.3). Catalysed by omega-amidase: PAS_chr3_0743.
2-Oxoglutarate <=> L-Glutamate. 2 L-Glutamate + NAD+ <=> L-Glutamine + 2-Oxoglutarate + NADH + H+ (R00093, EC 1.4.1.14). Catalysed by glutamate synthase (NADH): PAS_chr3_1024.
L-Glutamate <=> (S)-1-Pyrroline-5-carboxylate. (S)-1-Pyrroline-5-carboxylate + NAD+ + 2 H2O <=> L-Glutamate + NADH + H+ (R00707, EC 1.2.1.88). Catalysed by 1-pyrroline-5-carboxylate dehydrogenase: PAS_chr2-2_0496.
2-Oxoglutarate <=> L-Glutamate. L-Glutamate + NAD+ + H2O <=> 2-Oxoglutarate + Ammonia + NADH + H+ (R00243, EC 1.4.1.2). Catalysed by glutamate dehydrogenase: PAS_chr2-1_0311.
Glycine + 2-Oxoglutarate <=> Glyoxylate + L-Glutamate. Glycine + H2O + Oxygen <=> Glyoxylate + Ammonia + Hydrogen peroxide (R00366, EC 1.4.3.3). Catalysed by D-amino-acid oxidase: PAS_chr3_0406, PAS_chr3_1033.
(4R)-4-Hydroxy-2-oxoglutarate <=> L-erythro-4-Hydroxyglutamate. L-erythro-4-Hydroxyglutamate + 2-Oxoglutarate <=> (4R)-4-Hydroxy-2-oxoglutarate + L-Glutamate (R05052, EC 2.6.1.1). Catalysed by aspartate aminotransferase, cytoplasmic: PAS_chr4_0974; aspartate aminotransferase, mitochondrial: Cytosolic aspartate aminotransferase.
L-erythro-4-Hydroxyglutamate <=> L-1-Pyrroline-3-hydroxy-5-carboxylate. L-1-Pyrroline-3-hydroxy-5-carboxylate + NAD+ + 2 H2O <=> L-erythro-4-Hydroxyglutamate + NADH + H+ (R04444, EC 1.2.1.88). Catalysed by 1-pyrroline-5-carboxylate dehydrogenase: PAS_chr2-2_0496.
L-erythro-4-Hydroxyglutamate <=> L-1-Pyrroline-3-hydroxy-5-carboxylate. L-1-Pyrroline-3-hydroxy-5-carboxylate + NADP+ + 2 H2O <=> L-erythro-4-Hydroxyglutamate + NADPH + H+ (R04445, EC 1.2.1.88). Catalysed by 1-pyrroline-5-carboxylate dehydrogenase: PAS_chr2-2_0496.
L-erythro-4-Hydroxyglutamate <=> L-4-Hydroxyglutamate semialdehyde. L-erythro-4-Hydroxyglutamate + NADH + H+ <=> L-4-Hydroxyglutamate semialdehyde + NAD+ + H2O (R05051, EC 1.2.1.88). Catalysed by 1-pyrroline-5-carboxylate dehydrogenase: PAS_chr2-2_0496.
L-Serine + Glyoxylate <=> Glycine + Hydroxypyruvate. L-Serine + Pyruvate <=> Hydroxypyruvate + L-Alanine (R00585, EC 2.6.1.51). Catalysed by alanine-glyoxylate transaminase / serine-glyoxylate transaminase / serine-pyruvate transaminase: PAS_chr4_0416.
Pyridoxine <=> Pyridoxine phosphate. ATP + Pyridoxine <=> ADP + Pyridoxine phosphate (R01909, EC 2.7.1.35). Catalysed by pyridoxine kinase: PAS_chr1-4_0144, PAS_chr2-1_0273.
Glycine <=> L-Threonine. L-Threonine <=> Glycine + Acetaldehyde (R00751, EC 4.1.2.48). Catalysed by threonine aldolase: PAS_chr4_0112.
alpha-Aminopropiononitrile <=> Alanine. alpha-Aminopropiononitrile + 2 H2O <=> Alanine + Ammonia (R03542, EC 3.5.5.1). Catalysed by nitrilase: PAS_chr2-1_0037.
gamma-Amino-gamma-cyanobutanoate <=> Glutamate. gamma-Amino-gamma-cyanobutanoate + 2 H2O <=> Glutamate + Ammonia (R01887, EC 3.5.5.1). Catalysed by nitrilase: PAS_chr2-1_0037.
D-Aspartate <=> Oxaloacetate. D-Aspartate + H2O + Oxygen <=> Oxaloacetate + Ammonia + Hydrogen peroxide (R00359, EC 1.4.3.1). Catalysed by D-aspartate oxidase: PAS_chr3_0406.
Pyruvate <=> (S)-Lactate. (S)-Lactate + 2 Ferricytochrome c <=> Pyruvate + 2 Ferrocytochrome c + 2 H+ (R00196, EC 1.1.2.3). Catalysed by L-lactate dehydrogenase (cytochrome): PAS_chr4_0272.
Acetate <=> Acetyl-CoA. Acetyl-CoA + H2O <=> CoA + Acetate (R00227, EC 3.1.2.1). Catalysed by acetyl-CoA hydrolase: PAS_chr3_0253.
Acetate <=> Acetyl adenylate. ATP + Acetate <=> Diphosphate + Acetyl adenylate (R00316, EC 6.2.1.1). Catalysed by acetyl-CoA synthetase: PAS_chr2-1_0767, PAS_chr3_0403.
Acetyl adenylate <=> Acetyl-CoA. Acetyl adenylate + CoA <=> AMP + Acetyl-CoA (R00236, EC 6.2.1.1). Catalysed by acetyl-CoA synthetase: PAS_chr2-1_0767, PAS_chr3_0403.
Acetaldehyde <=> Acetate. Acetaldehyde + NAD+ + H2O <=> Acetate + NADH + H+ (R00710, EC 1.2.1.3). Catalysed by aldehyde dehydrogenase (NAD+): PAS_chr1-4_0064, PAS_chr2-1_0453, PAS_chr2-1_0853, PAS_chr3_0987, PAS_chr4_0043, PAS_chr4_0254.
Pyruvate <=> (R)-Lactate. (R)-Lactate + 2 Ferricytochrome c <=> Pyruvate + 2 Ferrocytochrome c + 2 H+ (R00197, EC 1.1.2.4). Catalysed by D-lactate dehydrogenase (cytochrome): PAS_chr3_1021.
Pyruvate <=> Acetyl-CoA. Pyruvate + CoA + NAD+ <=> Acetyl-CoA + CO2 + NADH + H+ (R00209, EC 1.2.1.104). Catalysed by pyruvate dehydrogenase E1 component subunit alpha: PAS_chr2-2_0294; pyruvate dehydrogenase E1 component subunit beta: PAS_chr1-4_0593; dihydrolipoyl dehydrogenase: PAS_chr2-2_0048; pyruvate dehydrogenase E2 component (dihydrolipoyllysine-residue acetyltransferase): PAS_chr1-1_0050.
Pyruvate <=> L-Cysteine. L-Cysteine + H2O <=> Hydrogen sulfide + Pyruvate + Ammonia (R00782, EC 4.4.1.1, 4.4.1.13). Catalysed by cystathionine gamma-lyase: PAS_chr1-4_0489; cysteine-S-conjugate beta-lyase: PAS_chr2-1_0358.
L-Cystine <=> Thiocysteine. L-Cystine + H2O <=> Pyruvate + Ammonia + Thiocysteine (R02408, EC 4.4.1.1, 4.4.1.13). Catalysed by cystathionine gamma-lyase: PAS_chr1-4_0489; cysteine-S-conjugate beta-lyase: PAS_chr2-1_0358.
L-Cysteate <=> 3-Sulfopyruvate. L-Cysteate + 2-Oxoglutarate <=> 3-Sulfopyruvate + L-Glutamate (R02433, EC 2.6.1.1). Catalysed by aspartate aminotransferase, cytoplasmic: PAS_chr4_0974; aspartate aminotransferase, mitochondrial: Cytosolic aspartate aminotransferase.
Pyruvate <=> Mercaptopyruvate. Mercaptopyruvate + Thioredoxin <=> Hydrogen sulfide + Pyruvate + Thioredoxin disulfide (R03105, EC 2.8.1.2). Catalysed by thiosulfate/3-mercaptopyruvate sulfurtransferase: PAS_chr2-1_0698.
3-Sulfinylpyruvate <=> 3-Sulfino-L-alanine. 3-Sulfino-L-alanine + 2-Oxoglutarate <=> 3-Sulfinylpyruvate + L-Glutamate (R02619, EC 2.6.1.1). Catalysed by aspartate aminotransferase, cytoplasmic: PAS_chr4_0974; aspartate aminotransferase, mitochondrial: Cytosolic aspartate aminotransferase.
3-Sulfino-L-alanine <=> L-Cysteine. L-Cysteine + Oxygen <=> 3-Sulfino-L-alanine (R00893, EC 1.13.11.20). Catalysed by cysteine dioxygenase: PAS_chr2-2_0322.
L-Cysteine + [Enzyme]-cysteine <=> [Enzyme]-S-sulfanylcysteine. [Enzyme]-cysteine + L-Cysteine <=> [Enzyme]-S-sulfanylcysteine + L-Alanine (R07460, EC 2.8.1.7). Catalysed by cysteine desulfurase: PAS_chr3_0037.
3-Sulfino-L-alanine <=> Hypotaurine. 3-Sulfino-L-alanine <=> Hypotaurine + CO2 (R02466, EC 4.1.1.15). Catalysed by glutamate decarboxylase: PAS_chr2-1_0343, PAS_chr3_0965.
Taurine <=> L-Cysteate. L-Cysteate <=> Taurine + CO2 (R01682, EC 4.1.1.15). Catalysed by glutamate decarboxylase: PAS_chr2-1_0343, PAS_chr3_0965.
Pyruvate <=> (R)-Lactate. Pyruvate + (R)-2-Hydroxyglutarate <=> (R)-Lactate + 2-Oxoglutarate (R11593, EC 1.1.99.40). Catalysed by (R)-2-hydroxyglutarate---pyruvate transhydrogenase: PAS_chr3_0674.
Mercaptopyruvate <=> L-Cysteine. L-Cysteine + 2-Oxoglutarate <=> Mercaptopyruvate + Glutamate (R00896, EC 2.6.1.1). Catalysed by aspartate aminotransferase, cytoplasmic: PAS_chr4_0974; aspartate aminotransferase, mitochondrial: Cytosolic aspartate aminotransferase.
Phosphoenolpyruvate <=> Pyruvate. Nucleoside triphosphate + Pyruvate <=> NDP + Phosphoenolpyruvate (R02320, EC 2.7.1.40). Catalysed by pyruvate kinase: PAS_chr2-1_0769.
Glyoxylate <=> Glycolate. Glycolate + NAD+ <=> Glyoxylate + NADH + H+ (R00717, EC 1.1.1.26). Catalysed by glyoxylate reductase: PAS_chr4_0593.
2-Oxoglutarate <=> Succinyl-CoA. 2-Oxoglutarate + CoA + NAD+ <=> Succinyl-CoA + CO2 + NADH + H+ (R08549, EC 1.2.1.105). Catalysed by 2-oxoglutarate dehydrogenase E1 component: PAS_chr2-1_0089; dihydrolipoyl dehydrogenase: PAS_chr2-2_0048; 2-oxoglutarate dehydrogenase E2 component (dihydrolipoamide succinyltransferase): PAS_chr1-3_0094.
trans,trans-Farnesyl diphosphate <=> Squalene. 2 trans,trans-Farnesyl diphosphate + NADPH + H+ <=> Squalene + 2 Diphosphate + NADP+ (R06223, EC 2.5.1.21). Catalysed by farnesyl-diphosphate farnesyltransferase: PAS_chr3_0317.
